SRR9274948.asm1 (Gibbons-Lab/2021_microbiome_course_data): Glyoxylate and dicarboxylate metabolism
Organism: an organism or community that the file does not name
4 reactions and 4 genes.
The model file names no subsystems; reactions are grouped by the subsystem or pathway that their identifiers have in BiGG, VMH, KEGG or MetaCyc, so a group may be only a fragment of its pathway.

1. 2-dehydro-3-deoxy-phosphogluconate aldolase, EC 4.1.3.16, 4.1.3.42
   4 Hydroxy 2 oxoglutarate <-> Glyoxylate + Pyruvate  (cytosol)
   Rhea 18169, 18170; KEGG R00470; MetaNetX MNXR97219

2. Glyoxylate oxidase
   Glyoxylate + H2O + Nicotinamide adenine dinucleotide -> 2 H+ + Nicotinamide adenine dinucleotide - reduced + Oxalate  (cytosol)
   Genes: k141_40_31 or k141_52_29
   MetaNetX MNXR100304

3. Serine-glyoxilate aminotransferase, EC 2.6.1.45
   Glyoxylate + L-Serine <-> Glycine + Hydroxypyruvate  (cytosol)
   Rhea 19125, 19126; KEGG R00588; MetaNetX MNXR104361

4. (3R)-3-Hydroxybutanoyl-CoA hydro-lyase, EC 4.2.1.55
   (R)-3-Hydroxybutyryl-CoA <-> Crotonoyl-CoA + H2O  (cytosol)
   Genes: k141_61_11 or k141_61_12
   MetaNetX MNXR94890